Pathway: Biosynthesis of amino acids - Lactococcus sp. KTH0-1S
KEGG pathway lakt01230
Organism: Lactococcus sp. KTH0-1S (Prokaryotes > Bacteria > Bacilli > Lactococcus)
The steps and any description are KEGG's general ones. This genome's genes are matched to them by orthology.
Only part of this genome's gene assignments is listed here.
Class: Pathway map

## Histidine biosynthesis, PRPP => histidine (module M00026, complete in this genome)
(1) 5-Phospho-alpha-D-ribose 1-diphosphate => 1-(5-Phospho-D-ribosyl)-ATP. 1-(5-Phospho-D-ribosyl)-ATP + Diphosphate <=> ATP + 5-Phospho-alpha-D-ribose 1-diphosphate (R01071, EC 2.4.2.17). Catalysed by ATP phosphoribosyltransferase: hisG (ACRYLU_05775).
(2) 1-(5-Phospho-D-ribosyl)-ATP => Phosphoribosyl-AMP. 1-(5-Phospho-D-ribosyl)-ATP + H2O <=> Phosphoribosyl-AMP + Diphosphate (R04035, EC 3.6.1.31). Catalysed by phosphoribosyl-AMP cyclohydrolase / phosphoribosyl-ATP pyrophosphohydrolase: hisIE (ACRYLU_05810).
(3) Phosphoribosyl-AMP => 5-(5-Phospho-D-ribosylaminoformimino)-1-(5-phosphoribosyl)-imidazole-4-carboxamide. Phosphoribosyl-AMP + H2O <=> 5-(5-Phospho-D-ribosylaminoformimino)-1-(5-phosphoribosyl)-imidazole-4-carboxamide (R04037, EC 3.5.4.19). Catalysed by phosphoribosyl-AMP cyclohydrolase / phosphoribosyl-ATP pyrophosphohydrolase: hisIE.
(4) 5-(5-Phospho-D-ribosylaminoformimino)-1-(5-phosphoribosyl)-imidazole-4-carboxamide => N-(5'-Phospho-D-1'-ribulosylformimino)-5-amino-1-(5''-phospho-D-ribosyl)-4-imidazolecarboxamide. Reaction R04640.
(5) N-(5'-Phospho-D-1'-ribulosylformimino)-5-amino-1-(5''-phospho-D-ribosyl)-4-imidazolecarboxamide => D-erythro-1-(Imidazol-4-yl)glycerol 3-phosphate. N-(5'-Phospho-D-1'-ribulosylformimino)-5-amino-1-(5''-phospho-D-ribosyl)-4-imidazolecarboxamide + L-Glutamine <=> D-erythro-1-(Imidazol-4-yl)glycerol 3-phosphate + 1-(5'-Phosphoribosyl)-5-amino-4-imidazolecarboxamide + L-Glutamate (R04558, EC 4.3.2.10). Catalysed by imidazole glycerol-phosphate synthase subunit HisH: hisH (ACRYLU_05795).
(6) D-erythro-1-(Imidazol-4-yl)glycerol 3-phosphate => 3-(Imidazol-4-yl)-2-oxopropyl phosphate. Reaction R03457.
(7) 3-(Imidazol-4-yl)-2-oxopropyl phosphate => L-Histidinol phosphate. L-Histidinol phosphate + 2-Oxoglutarate <=> 3-(Imidazol-4-yl)-2-oxopropyl phosphate + L-Glutamate (R03243, EC 2.6.1.9). Catalysed by histidinol-phosphate aminotransferase: hisC (ACRYLU_05765).
(8) L-Histidinol phosphate => L-Histidinol. Reaction R03013.
(9) L-Histidinol => L-Histidinal. L-Histidinol + NAD+ <=> L-Histidinal + NADH + H+ (R03012, EC 1.1.1.23). Catalysed by histidinol dehydrogenase: hisD (ACRYLU_05780).
(10) L-Histidinal => L-Histidine. L-Histidinal + H2O + NAD+ <=> L-Histidine + NADH + H+ (R01163, EC 1.1.1.23). Catalysed by histidinol dehydrogenase: hisD.

## Isoleucine biosynthesis, threonine => 2-oxobutanoate => isoleucine (module M00570, complete in this genome)
(1) L-Threonine => 2-Oxobutanoate. L-Threonine <=> 2-Oxobutanoate + Ammonia (R00996, EC 4.3.1.19). Catalysed by threonine dehydratase: ilvA (ACRYLU_05870).
(2) 2-Oxobutanoate => (S)-2-Aceto-2-hydroxybutanoate. Pyruvate + 2-Oxobutanoate <=> (S)-2-Aceto-2-hydroxybutanoate + CO2 (R08648, EC 2.2.1.6). Catalysed by acetolactate synthase I/III small subunit: ilvN (ACRYLU_05860).
(3) (S)-2-Aceto-2-hydroxybutanoate <=> (R)-3-Hydroxy-3-methyl-2-oxopentanoate (R05069, EC 1.1.1.86). Catalysed by ketol-acid reductoisomerase: ilvC (ACRYLU_05865).
(4) (R)-3-Hydroxy-3-methyl-2-oxopentanoate => (R)-2,3-Dihydroxy-3-methylpentanoate. (R)-2,3-Dihydroxy-3-methylpentanoate + NADP+ <=> (R)-3-Hydroxy-3-methyl-2-oxopentanoate + NADPH + H+ (R05068, EC 1.1.1.86). Catalysed by ketol-acid reductoisomerase: ilvC.
(5) (R)-2,3-Dihydroxy-3-methylpentanoate => (S)-3-Methyl-2-oxopentanoic acid. Reaction R05070.
(6) (S)-3-Methyl-2-oxopentanoic acid <=> L-Isoleucine. Reaction R02199.

## Arginine biosynthesis, ornithine => arginine (module M00844, complete in this genome)
(1) Carbamoyl phosphate + L-Ornithine => L-Citrulline. Carbamoyl phosphate + L-Ornithine <=> Orthophosphate + L-Citrulline (R01398, EC 2.1.3.3). Catalysed by ornithine carbamoyltransferase: argF (ACRYLU_04130), argF (ACRYLU_10450).
(2) L-Citrulline + L-Aspartate => N-(L-Arginino)succinate. ATP + L-Citrulline + L-Aspartate <=> AMP + Diphosphate + N-(L-Arginino)succinate (R01954, EC 6.3.4.5). Catalysed by argininosuccinate synthase: ACRYLU_00505.
(3) N-(L-Arginino)succinate => L-Arginine + Fumarate. N-(L-Arginino)succinate <=> Fumarate + L-Arginine (R01086, EC 4.3.2.1). Catalysed by argininosuccinate lyase: argH (ACRYLU_00510).

## Cysteine biosynthesis, serine => cysteine (module M00021, complete in this genome)
(1) L-Serine => O-Acetyl-L-serine. L-Serine + Acetyl-CoA <=> O-Acetyl-L-serine + CoA (R00586, EC 2.3.1.30). Catalysed by serine O-acetyltransferase: epsC (ACRYLU_09185).
(2) O-Acetyl-L-serine + Hydrogen sulfide => L-Cysteine. O-Acetyl-L-serine + Hydrogen sulfide <=> L-Cysteine + Acetate (R00897, EC 2.5.1.47). Catalysed by cysteine synthase: cysK (ACRYLU_02370), cysK (ACRYLU_04030).

## Pentose phosphate pathway, non-oxidative phase, fructose-6P => ribose-5P (module M00007, partly present)
(1) D-Fructose 6-phosphate + D-Glyceraldehyde 3-phosphate <=> D-Erythrose 4-phosphate + D-Xylulose 5-phosphate (R01067, EC 2.2.1.1). Catalysed by transketolase: tkt (ACRYLU_07935).
(2) D-Erythrose 4-phosphate + D-Fructose 6-phosphate <=> Sedoheptulose 7-phosphate + D-Glyceraldehyde 3-phosphate. Reaction R08575.
(3) Sedoheptulose 7-phosphate + D-Glyceraldehyde 3-phosphate <=> D-Ribose 5-phosphate + D-Xylulose 5-phosphate (R01641, EC 2.2.1.1). Catalysed by transketolase: tkt.
(4) D-Xylulose 5-phosphate <=> D-Ribulose 5-phosphate. Reaction R01529.
(5) D-Ribulose 5-phosphate <=> D-Ribose 5-phosphate. D-Ribose 5-phosphate <=> D-Ribulose 5-phosphate (R01056, EC 5.3.1.6). Catalysed by ribose 5-phosphate isomerase A: rpiA (ACRYLU_11535).

## Proline biosynthesis, glutamate => proline (module M00015, partly present)
(1) L-Glutamate => L-Glutamyl 5-phosphate. ATP + L-Glutamate <=> ADP + L-Glutamyl 5-phosphate (R00239, EC 2.7.2.11). Catalysed by glutamate 5-kinase: proB (ACRYLU_07855).
(2) L-Glutamyl 5-phosphate => L-Glutamate 5-semialdehyde. Reaction R03313.
(3) L-Glutamate 5-semialdehyde => (S)-1-Pyrroline-5-carboxylate. L-Glutamate 5-semialdehyde <=> (S)-1-Pyrroline-5-carboxylate + H2O (R03314). Non-enzymatic.
(4) (S)-1-Pyrroline-5-carboxylate => L-Proline. L-Proline + NADP+ <=> (S)-1-Pyrroline-5-carboxylate + NADPH + H+ (R01251, EC 1.5.1.2). Catalysed by pyrroline-5-carboxylate reductase: proC (ACRYLU_09345).

## Further reactions
* Pyruvate => (S)-2-Acetolactate. (S)-2-Acetolactate + CO2 <=> 2 Pyruvate (R00226, EC 2.2.1.6). Catalysed by acetolactate synthase I/III small subunit: ilvN.
* (S)-2-Acetolactate <=> 3-Hydroxy-3-methyl-2-oxobutanoic acid (R05071, EC 1.1.1.86). Catalysed by ketol-acid reductoisomerase: ilvC.
* 3-Hydroxy-3-methyl-2-oxobutanoic acid => (R)-2,3-Dihydroxy-3-methylbutanoate. (R)-2,3-Dihydroxy-3-methylbutanoate + NADP+ <=> 3-Hydroxy-3-methyl-2-oxobutanoic acid + NADPH + H+ (R04440, EC 1.1.1.86). Catalysed by ketol-acid reductoisomerase: ilvC.
* (2S,4S)-4-Hydroxy-2,3,4,5-tetrahydrodipicolinate => 2,3,4,5-Tetrahydrodipicolinate. 2,3,4,5-Tetrahydrodipicolinate + NAD+ + H2O <=> (2S,4S)-4-Hydroxy-2,3,4,5-tetrahydrodipicolinate + NADH + H+ (R04198, EC 1.17.1.8). Catalysed by 4-hydroxy-tetrahydrodipicolinate reductase: dapB (ACRYLU_07600).
* (2S,4S)-4-Hydroxy-2,3,4,5-tetrahydrodipicolinate => 2,3,4,5-Tetrahydrodipicolinate. 2,3,4,5-Tetrahydrodipicolinate + NADP+ + H2O <=> (2S,4S)-4-Hydroxy-2,3,4,5-tetrahydrodipicolinate + NADPH + H+ (R04199, EC 1.17.1.8). Catalysed by 4-hydroxy-tetrahydrodipicolinate reductase: dapB.
* 2,3,4,5-Tetrahydrodipicolinate => N-Succinyl-2-L-amino-6-oxoheptanedioate. Succinyl-CoA + 2,3,4,5-Tetrahydrodipicolinate + H2O <=> CoA + N-Succinyl-2-L-amino-6-oxoheptanedioate (R04365, EC 2.3.1.117). Catalysed by 2,3,4,5-tetrahydropyridine-2,6-dicarboxylate N-succinyltransferase: dapD (ACRYLU_01405).
* L-Homoserine => O-Phospho-L-homoserine. ATP + L-Homoserine <=> ADP + O-Phospho-L-homoserine (R01771, EC 2.7.1.39). Catalysed by homoserine kinase: thrB (ACRYLU_05630).
* L-Homocysteine => L-Methionine. 5-Methyltetrahydropteroyltri-L-glutamate + L-Homocysteine <=> Tetrahydropteroyltri-L-glutamate + L-Methionine (R04405, EC 2.1.1.14). Catalysed by 5-methyltetrahydropteroyltriglutamate--homocysteine methyltransferase: metE (ACRYLU_06110).
* N-Acetyl-L-glutamate => N-Acetyl-L-glutamate 5-phosphate. ATP + N-Acetyl-L-glutamate <=> ADP + N-Acetyl-L-glutamate 5-phosphate (R02649, EC 2.7.2.8). Catalysed by acetylglutamate kinase: argB (ACRYLU_04125).
* N-Acetyl-L-glutamate 5-phosphate => N-Acetyl-L-glutamate 5-semialdehyde. N-Acetyl-L-glutamate 5-semialdehyde + Orthophosphate + NADP+ <=> N-Acetyl-L-glutamate 5-phosphate + NADPH + H+ (R03443, EC 1.2.1.38). Catalysed by N-acetyl-gamma-glutamyl-phosphate reductase: argC (ACRYLU_04110).
* 2-Dehydro-3-deoxy-D-arabino-heptonate 7-phosphate => 3-Dehydroquinate. 2-Dehydro-3-deoxy-D-arabino-heptonate 7-phosphate <=> 3-Dehydroquinate + Orthophosphate (R03083, EC 4.2.3.4). Catalysed by 3-dehydroquinate synthase: aroB (ACRYLU_08680).
* 3-Dehydroquinate => 3-Dehydroshikimate. 3-Dehydroquinate <=> 3-Dehydroshikimate + H2O (R03084, EC 4.2.1.10). Catalysed by 3-dehydroquinate dehydratase I: aroD (ACRYLU_08040).
* Shikimate 3-phosphate => 5-O-(1-Carboxyvinyl)-3-phosphoshikimate. Phosphoenolpyruvate + Shikimate 3-phosphate <=> Orthophosphate + 5-O-(1-Carboxyvinyl)-3-phosphoshikimate (R03460, EC 2.5.1.19). Catalysed by 3-phosphoshikimate 1-carboxyvinyltransferase: aroA (ACRYLU_08615).
* Glycerone phosphate <=> D-Glyceraldehyde 3-phosphate. D-Glyceraldehyde 3-phosphate <=> Glycerone phosphate (R01015, EC 5.3.1.1). Catalysed by triosephosphate isomerase (TIM): tpiA (ACRYLU_05500).
* D-Glyceraldehyde 3-phosphate <=> 3-Phospho-D-glyceroyl phosphate. D-Glyceraldehyde 3-phosphate + Orthophosphate + NAD+ <=> 3-Phospho-D-glyceroyl phosphate + NADH + H+ (R01061, EC 1.2.1.12). Catalysed by glyceraldehyde 3-phosphate dehydrogenase (phosphorylating): gap (ACRYLU_02555), gap (ACRYLU_11600).
* Phosphoenolpyruvate => Pyruvate. ATP + Pyruvate <=> ADP + Phosphoenolpyruvate (R00200, EC 2.7.1.40). Catalysed by pyruvate kinase: pyk (ACRYLU_06625).
* L-Methionine => S-Adenosyl-L-methionine. Orthophosphate + Diphosphate + S-Adenosyl-L-methionine <=> ATP + L-Methionine + H2O (R00177, EC 2.5.1.6). Catalysed by S-adenosylmethionine synthetase: metK (ACRYLU_09725).
* Chorismate => Anthranilate. Chorismate + Ammonia <=> Anthranilate + Pyruvate + H2O (R00985, EC 4.1.3.27). Catalysed by anthranilate synthase component I: trpE (ACRYLU_07120).
* Chorismate => Anthranilate. Chorismate + L-Glutamine <=> Anthranilate + Pyruvate + L-Glutamate (R00986, EC 4.1.3.27). Catalysed by anthranilate synthase component I: trpE.
* Indoleglycerol phosphate => L-Tryptophan. L-Serine + Indoleglycerol phosphate <=> L-Tryptophan + D-Glyceraldehyde 3-phosphate + H2O (R02722, EC 4.2.1.20). Catalysed by tryptophan synthase alpha chain: trpA (ACRYLU_07080).
* O-Phospho-L-homoserine => L-Threonine. O-Phospho-L-homoserine + H2O <=> L-Threonine + Orthophosphate (R01466, EC 4.2.3.1). Catalysed by threonine synthase: thrC (ACRYLU_10750).
* D-Fructose 6-phosphate <=> D-Fructose 1,6-bisphosphate. ATP + D-Fructose 6-phosphate <=> ADP + D-Fructose 1,6-bisphosphate (R00756, EC 2.7.1.11). Catalysed by 6-phosphofructokinase 1: pfkA (ACRYLU_06630).
* (R)-2-Methylmalate => 2-Methylmaleate. (R)-2-Methylmalate <=> 2-Methylmaleate + H2O (R03896, EC 4.2.1.35). Catalysed by 3-isopropylmalate/(R)-2-methylmalate dehydratase small subunit: leuD (ACRYLU_05840).
* 2-Methylmaleate => D-erythro-3-Methylmalate. 2-Methylmaleate + H2O <=> D-erythro-3-Methylmalate (R03898, EC 4.2.1.35). Catalysed by 3-isopropylmalate/(R)-2-methylmalate dehydratase small subunit: leuD.
* D-erythro-3-Methylmalate => 2-Oxobutanoate. 2-Oxobutanoate + CO2 + NADH + H+ <=> D-erythro-3-Methylmalate + NAD+ (R00994, EC 1.1.1.85). Catalysed by 3-isopropylmalate dehydrogenase: leuB (ACRYLU_05830).
* 3-Phosphonooxypyruvate <=> O-Phospho-L-serine. O-Phospho-L-serine + 2-Oxoglutarate <=> 3-Phosphonooxypyruvate + L-Glutamate (R04173, EC 2.6.1.52). Catalysed by phosphoserine aminotransferase: serC (ACRYLU_02985).
* Prephenate => Phenylpyruvate. Prephenate <=> Phenylpyruvate + H2O + CO2 (R01373, EC 4.2.1.51). Catalysed by prephenate dehydratase: pheA (ACRYLU_08605).
* Phenylpyruvate => L-Phenylalanine. L-Phenylalanine + 2-Oxoglutarate <=> Phenylpyruvate + L-Glutamate (R00694, EC 2.6.1.9). Catalysed by histidinol-phosphate aminotransferase: hisC.
* 3-(4-Hydroxyphenyl)pyruvate => L-Tyrosine. L-Tyrosine + 2-Oxoglutarate <=> 3-(4-Hydroxyphenyl)pyruvate + L-Glutamate (R00734, EC 2.6.1.9). Catalysed by histidinol-phosphate aminotransferase: hisC.
* Isocitrate => 2-Oxoglutarate. Isocitrate + NADP+ <=> 2-Oxoglutarate + CO2 + NADPH + H+ (R00267, EC 1.1.1.42). Catalysed by isocitrate dehydrogenase: icd (ACRYLU_03255).
* L-Arogenate => L-Phenylalanine. L-Arogenate <=> L-Phenylalanine + H2O + CO2 (R00691, EC 4.2.1.51). Catalysed by prephenate dehydratase: pheA.
* D-Ribose 5-phosphate => 5-Phospho-alpha-D-ribose 1-diphosphate. ATP + D-Ribose 5-phosphate <=> AMP + 5-Phospho-alpha-D-ribose 1-diphosphate (R01049, EC 2.7.6.1). Catalysed by ribose-phosphate pyrophosphokinase: ACRYLU_04185.
* alpha-Isopropylmalate => (2R,3S)-3-Isopropylmalate. (2R,3S)-3-Isopropylmalate <=> alpha-Isopropylmalate (R10170, EC 4.2.1.33). Catalysed by 3-isopropylmalate/(R)-2-methylmalate dehydratase small subunit: leuD.
* (2R,3S)-3-Isopropylmalate => 4-Methyl-2-oxopentanoate. (2R,3S)-3-Isopropylmalate + NAD+ <=> 4-Methyl-2-oxopentanoate + CO2 + NADH + H+ (R10052, EC 1.1.1.85). Catalysed by 3-isopropylmalate dehydrogenase: leuB.
* L-Aspartate => L-Asparagine. ATP + L-Aspartate + L-Glutamine + H2O <=> AMP + Diphosphate + L-Asparagine + L-Glutamate (R00578, EC 6.3.5.4). Catalysed by asparagine synthase (glutamine-hydrolysing): asnB (ACRYLU_01770), asnB (ACRYLU_11510).
* L-Glutamate => L-Glutamine. ATP + L-Glutamate + Ammonia <=> ADP + Orthophosphate + L-Glutamine (R00253, EC 6.3.1.2). Catalysed by glutamine synthetase: glnA (ACRYLU_11355).
* L-Glutamine => L-Glutamate. 2 L-Glutamate + NADP+ <=> L-Glutamine + 2-Oxoglutarate + NADPH + H+ (R00114, EC 1.4.1.13). Catalysed by glutamate synthase (NADPH) large chain: gltB (ACRYLU_06270).
* Glycine <=> L-Serine. 5,10-Methylenetetrahydrofolate + Glycine + H2O <=> Tetrahydrofolate + L-Serine (R00945, EC 2.1.2.1). Catalysed by glycine hydroxymethyltransferase: glyA (ACRYLU_02975).
* L-Serine => Pyruvate. L-Serine <=> Pyruvate + Ammonia (R00220, EC 4.3.1.19). Catalysed by threonine dehydratase: ilvA.
* (S)-1-Pyrroline-5-carboxylate => L-Proline. L-Proline + NAD+ <=> (S)-1-Pyrroline-5-carboxylate + NADH + H+ (R01248, EC 1.5.1.2). Catalysed by pyrroline-5-carboxylate reductase: proC.
* O-Phospho-L-serine => L-Cysteine. O-Phospho-L-serine + Hydrogen sulfide <=> L-Cysteine + Orthophosphate (R07274, EC 2.5.1.47). Catalysed by cysteine synthase: cysK.
* L-Histidinol => L-Histidine. L-Histidinol + 2 NAD+ + H2O <=> L-Histidine + 2 NADH + 2 H+ (R01158, EC 1.1.1.23). Catalysed by histidinol dehydrogenase: hisD.

## Modules complete in this genome
* Cysteine biosynthesis, serine => cysteine (M00021)
* Histidine biosynthesis, PRPP => histidine (M00026)
* Citrate cycle, first carbon oxidation, oxaloacetate => 2-oxoglutarate (M00010)
* PRPP biosynthesis, ribose-5P => PRPP (M00005)
* Isoleucine biosynthesis, threonine => 2-oxobutanoate => isoleucine (M00570)
* Arginine biosynthesis, ornithine => arginine (M00844)
